AGORA2 Staphylococcus aureus M0306: ROS detoxification
Organism: Staphylococcus aureus M0306
3 reactions and 8 genes.

reaction | equation | compartment | EC | gene rule | PMID
Superoxide Dismutase | 2 H+ + 2 superoxide => Hydrogen peroxide + O2 | cytosol | 1.15.1.1 | (UGQ_RS11655 or UGQ_RS04485) or (UGQ_RS11655 or UGQ_RS04485) | -
hydrogen peroxide reductase (thioredoxin) | Hydrogen peroxide + Reduced thioredoxin => 2 H2O + Oxidized thioredoxin | cytosol | 1.11.1.7 | UGQ_RS13660 or UGQ_RS16525 or UGQ_RS07700 or UGQ_RS07730 or UGQ_RS09640 | -
Hydrogen-Peroxide:Hydrogen-Peroxide Oxidoreductase Ec:1.11.1.6 | 2 Hydrogen peroxide => 2 H2O + O2 | cytosol | 1.11.1.6 | UGQ_RS10600 | -

Genes: UGQ_RS11655, UGQ_RS04485, UGQ_RS13660, UGQ_RS16525, UGQ_RS07700, UGQ_RS07730, UGQ_RS09640, UGQ_RS10600